One subsystem of HOP_92_Zielinski_2017_core (PhysiCelldFBA/dfba_sbml_models), a genome-scale metabolic model of Homo sapiens: 12 reactions.
The model file names no subsystems; reactions are grouped by the subsystem or pathway that their identifiers have in BiGG, VMH, KEGG or MetaCyc, so a group may be only a fragment of its pathway.

reaction | equation | compartment | EC | gene rule | PMID
ADP transporter, peroxisomal | ADP [cytosol] ⇌ ADP [peroxisome] | several | - | - | -
ATP transporter, peroxisomal | ATP [cytosol] ⇌ ATP [peroxisome] | several | - | - | -
CO2 peroxisomal transport | CO2 [cytosol] ⇌ CO2 [peroxisome] | several | - | - | -
coenzyme A transport, peroxisomal | CoA [cytosol] ⇌ CoA [peroxisome] | several | - | - | -
lipid, flip-flop intracellular transport | Farnesyl diphosphate [peroxisome] ⇌ Farnesyl diphosphate [endoplasmic reticulum] | several | - | - | -
H2O transport, peroxisomal | H2O [cytosol] ⇌ H2O [peroxisome] | several | - | - | -
Hydroxymethylglutaryl-CoA reversible peroxisomal transport | Hydroxymethylglutaryl-CoA [cytosol] ⇌ Hydroxymethylglutaryl-CoA [peroxisome] | several | - | - | -
H transporter, peroxisome | H+ [cytosol] ⇌ H+ [peroxisome] | several | - | - | -
NADPH transporter, peroxisome | NADPH [cytosol] → NADPH [peroxisome] | several | - | - | -
NADP transporter, peroxisome | NADP+ [peroxisome] → NADP+ [cytosol] | several | - | - | -
O2  transport, peroxisomal | O2 [cytosol] ⇌ O2 [peroxisome] | several | - | - | -
Diphosphate transporter, peroxisome | Diphosphate [cytosol] ⇌ Diphosphate [peroxisome] | several | - | - | -

Subsystem: Transport, Peroxisomal